Pathway: Purine metabolism - Vibrio parahaemolyticus RIMD 2210633
KEGG pathway vpa00230
Organism: Vibrio parahaemolyticus RIMD 2210633 (Prokaryotes > Bacteria > other Gammaproteobacteria > Vibrio)
Projected from a reference pathway through KEGG orthologs, so not all of it need apply to this organism.
Class: Metabolism > Nucleotide metabolism

De novo purine biosynthesis, PRPP + glutamine => IMP (module M00048, complete in this genome)
1. 5-Phospho-alpha-D-ribose 1-diphosphate + L-Glutamine => 5-Phosphoribosylamine. 5-Phosphoribosylamine + Diphosphate + L-Glutamate <=> L-Glutamine + 5-Phospho-alpha-D-ribose 1-diphosphate + H2O (R01072, EC 2.4.2.14). Catalysed by amidophosphoribosyltransferase: VP2185.
2. 5-Phosphoribosylamine => 5'-Phosphoribosylglycinamide. ATP + 5-Phosphoribosylamine + Glycine <=> ADP + Orthophosphate + 5'-Phosphoribosylglycinamide (R04144, EC 6.3.4.13). Catalysed by phosphoribosylamine---glycine ligase: VP2898.
3. 5'-Phosphoribosylglycinamide => 5'-Phosphoribosyl-N-formylglycinamide. 10-Formyltetrahydrofolate + 5'-Phosphoribosylglycinamide <=> Tetrahydrofolate + 5'-Phosphoribosyl-N-formylglycinamide (R04325, EC 2.1.2.2). Catalysed by phosphoribosylglycinamide formyltransferase 1: VP2286. Alternatively: Formate + ATP + 5'-Phosphoribosylglycinamide <=> ADP + Orthophosphate + 5'-Phosphoribosyl-N-formylglycinamide (R06974, EC 6.3.1.21). Catalysed by phosphoribosylglycinamide formyltransferase 2: VP1297.
4. 5'-Phosphoribosyl-N-formylglycinamide => 2-(Formamido)-N1-(5'-phosphoribosyl)acetamidine. ATP + 5'-Phosphoribosyl-N-formylglycinamide + L-Glutamine + H2O <=> ADP + Orthophosphate + 2-(Formamido)-N1-(5'-phosphoribosyl)acetamidine + L-Glutamate (R04463, EC 6.3.5.3). Catalysed by phosphoribosylformylglycinamidine synthase: VP0666.
5. 2-(Formamido)-N1-(5'-phosphoribosyl)acetamidine => Aminoimidazole ribotide. ATP + 2-(Formamido)-N1-(5'-phosphoribosyl)acetamidine <=> ADP + Orthophosphate + Aminoimidazole ribotide (R04208, EC 6.3.3.1). Catalysed by phosphoribosylformylglycinamidine cyclo-ligase: VP2285.
6. Aminoimidazole ribotide => 5-Carboxyamino-1-(5-phospho-D-ribosyl)imidazole. ATP + Aminoimidazole ribotide + HCO3- <=> ADP + Orthophosphate + 5-Carboxyamino-1-(5-phospho-D-ribosyl)imidazole (R07404, EC 6.3.4.18). Catalysed by 5-(carboxyamino)imidazole ribonucleotide synthase: VP3037.
7. 5-Carboxyamino-1-(5-phospho-D-ribosyl)imidazole <=> 1-(5-Phospho-D-ribosyl)-5-amino-4-imidazolecarboxylate (R07405, EC 5.4.99.18). Catalysed by 5-(carboxyamino)imidazole ribonucleotide mutase: VP3036.
8. 1-(5-Phospho-D-ribosyl)-5-amino-4-imidazolecarboxylate <=> 1-(5'-Phosphoribosyl)-5-amino-4-(N-succinocarboxamide)-imidazole. ATP + 1-(5-Phospho-D-ribosyl)-5-amino-4-imidazolecarboxylate + L-Aspartate <=> ADP + Orthophosphate + 1-(5'-Phosphoribosyl)-5-amino-4-(N-succinocarboxamide)-imidazole (R04591, EC 6.3.2.6). Catalysed by phosphoribosylaminoimidazole-succinocarboxamide synthase: VP1263.
9. 1-(5'-Phosphoribosyl)-5-amino-4-(N-succinocarboxamide)-imidazole <=> 1-(5'-Phosphoribosyl)-5-amino-4-imidazolecarboxamide. 1-(5'-Phosphoribosyl)-5-amino-4-(N-succinocarboxamide)-imidazole <=> Fumarate + 1-(5'-Phosphoribosyl)-5-amino-4-imidazolecarboxamide (R04559, EC 4.3.2.2). Catalysed by adenylosuccinate lyase: VP1128.
10. 1-(5'-Phosphoribosyl)-5-amino-4-imidazolecarboxamide => 1-(5'-Phosphoribosyl)-5-formamido-4-imidazolecarboxamide. 10-Formyltetrahydrofolate + 1-(5'-Phosphoribosyl)-5-amino-4-imidazolecarboxamide <=> Tetrahydrofolate + 1-(5'-Phosphoribosyl)-5-formamido-4-imidazolecarboxamide (R04560, EC 2.1.2.3). Catalysed by phosphoribosylaminoimidazolecarboxamide formyltransferase / IMP cyclohydrolase: VP2896.
11. 1-(5'-Phosphoribosyl)-5-formamido-4-imidazolecarboxamide <=> IMP. IMP + H2O <=> 1-(5'-Phosphoribosyl)-5-formamido-4-imidazolecarboxamide (R01127, EC 3.5.4.10). Catalysed by phosphoribosylaminoimidazolecarboxamide formyltransferase / IMP cyclohydrolase: VP2896.

Guanine ribonucleotide biosynthesis, IMP => GDP,GTP (module M00050, complete in this genome)
1. IMP => Xanthosine 5'-phosphate. IMP + NAD+ + H2O <=> Xanthosine 5'-phosphate + NADH + H+ (R01130, EC 1.1.1.205). Catalysed by IMP dehydrogenase: VP0616.
2. Xanthosine 5'-phosphate => GMP. ATP + Xanthosine 5'-phosphate + Ammonia <=> AMP + Diphosphate + GMP (R01230, EC 6.3.5.2). Catalysed by GMP synthase (glutamine-hydrolysing): VP0617. Alternatively: ATP + Xanthosine 5'-phosphate + L-Glutamine + H2O <=> AMP + Diphosphate + GMP + L-Glutamate (R01231, EC 6.3.5.2). Catalysed by GMP synthase (glutamine-hydrolysing): VP0617.
3. GMP <=> GDP. ATP + GMP <=> ADP + GDP (R00332, EC 2.7.4.8). Catalysed by guanylate kinase: VP0161.
4. GDP <=> GTP. ATP + GDP <=> ADP + GTP (R00330, EC 2.7.4.6). Catalysed by nucleoside-diphosphate kinase: VP0604.

Adenine ribonucleotide biosynthesis, IMP => ADP,ATP (module M00049, complete in this genome)
1. IMP => N6-(1,2-Dicarboxyethyl)-AMP. GTP + IMP + L-Aspartate <=> GDP + Orthophosphate + N6-(1,2-Dicarboxyethyl)-AMP (R01135, EC 6.3.4.4). Catalysed by adenylosuccinate synthase: VP2812, VPA0375.
2. N6-(1,2-Dicarboxyethyl)-AMP => AMP. N6-(1,2-Dicarboxyethyl)-AMP <=> Fumarate + AMP (R01083, EC 4.3.2.2). Catalysed by adenylosuccinate lyase: VP1128.
3. AMP <=> ADP. ATP + AMP <=> 2 ADP (R00127, EC 2.7.4.3). Catalysed by adenylate kinase: VP0822.
4. ADP <=> ATP. ATP + NDP <=> ADP + Nucleoside triphosphate (R00331, EC 2.7.4.6). Catalysed by nucleoside-diphosphate kinase: VP0604.

Deoxyribonucleotide biosynthesis, ADP/GDP/CDP/UDP => dATP/dGTP/dCTP/dUTP (module M00053, complete in this genome)
1. ADP => dADP. dADP + Thioredoxin disulfide + H2O <=> Thioredoxin + ADP (R02017, EC 1.17.4.1). Catalysed by ribonucleoside-diphosphate reductase alpha chain: VP1934; ribonucleoside-diphosphate reductase beta chain: VP1935.
2. dADP <=> dATP. ATP + dADP <=> ADP + dATP (R01137, EC 2.7.4.6). Catalysed by nucleoside-diphosphate kinase: VP0604.
3. New starting compound: GDP => dGDP. dGDP + Thioredoxin disulfide + H2O <=> GDP + Thioredoxin (R02019, EC 1.17.4.1). Catalysed by ribonucleoside-diphosphate reductase alpha chain: VP1934; ribonucleoside-diphosphate reductase beta chain: VP1935.
4. dGDP <=> dGTP. ATP + dGDP <=> ADP + dGTP (R01857, EC 2.7.4.6). Catalysed by nucleoside-diphosphate kinase: VP0604.
5. New starting compound: CDP => dCDP. dCDP + Thioredoxin disulfide + H2O <=> Thioredoxin + CDP (R02024, EC 1.17.4.1). Catalysed by ribonucleoside-diphosphate reductase alpha chain: VP1934; ribonucleoside-diphosphate reductase beta chain: VP1935.
6. dCDP => dCTP. ATP + dCDP <=> ADP + dCTP (R02326, EC 2.7.4.6). Catalysed by nucleoside-diphosphate kinase: VP0604.
7. New starting compound: UDP => dUDP. dUDP + Thioredoxin disulfide + H2O <=> Thioredoxin + UDP (R02018, EC 1.17.4.1). Catalysed by ribonucleoside-diphosphate reductase alpha chain: VP1934; ribonucleoside-diphosphate reductase beta chain: VP1935.
8. dUDP => dUTP. ATP + dUDP <=> ADP + dUTP (R02331, EC 2.7.4.6). Catalysed by nucleoside-diphosphate kinase: VP0604.

Adenine ribonucleotide degradation, AMP => Urate (module M00958, partly present)
1. AMP => IMP. Reaction R00181. No gene is listed for this step.
2. IMP => Inosine. IMP + H2O <=> Inosine + Orthophosphate (R01126, EC 3.1.3.5). Catalysed by 5'-nucleotidase: VPA0855; 5'/3'-nucleotidase: VP2556; 5'-nucleotidase / UDP-sugar diphosphatase: VP0748, VP1207.
3. From the substrate of step 1: AMP => Adenosine. AMP + H2O <=> Adenosine + Orthophosphate (R00183, EC 3.1.3.5). Catalysed by 5'-nucleotidase: VPA0855; 5'/3'-nucleotidase: VP2556; 5'-nucleotidase / UDP-sugar diphosphatase: VP0748, VP1207.
4. Adenosine => Inosine. Adenosine + H2O <=> Inosine + Ammonia (R01560, EC 3.5.4.4). Catalysed by adenosine deaminase: VP0116; purine-nucleoside/S-methyl-5'-thioadenosine phosphorylase / adenosine deaminase: VP0560.
5. Inosine <=> Hypoxanthine. Inosine + Orthophosphate <=> Hypoxanthine + alpha-D-Ribose 1-phosphate (R01863, EC 2.4.2.1). Catalysed by purine-nucleoside phosphorylase: VP0066; purine-nucleoside phosphorylase: VP2433, VPA1475; purine-nucleoside/S-methyl-5'-thioadenosine phosphorylase / adenosine deaminase: VP0560; purine/pyrimidine-nucleoside phosphorylase: VPA0057.
6. Hypoxanthine => Xanthine. Reaction R01768 or R01769. No gene is listed for this step.
7. Xanthine => Urate. Reaction R02103 or R02107. No gene is listed for this step.

Guanine ribonucleotide degradation, GMP => Urate (module M00959, partly present)
1. GMP => Guanosine. GMP + H2O <=> Guanosine + Orthophosphate (R01227, EC 3.1.3.5). Catalysed by 5'-nucleotidase: VPA0855; 5'/3'-nucleotidase: VP2556; 5'-nucleotidase / UDP-sugar diphosphatase: VP0748, VP1207.
2. Guanosine <=> Guanine. Guanosine + Orthophosphate <=> Guanine + alpha-D-Ribose 1-phosphate (R02147, EC 2.4.2.1). Catalysed by purine-nucleoside phosphorylase: VP0066; purine-nucleoside phosphorylase: VP2433, VPA1475; purine-nucleoside/S-methyl-5'-thioadenosine phosphorylase / adenosine deaminase: VP0560; purine/pyrimidine-nucleoside phosphorylase: VPA0057.
3. Guanine => Xanthine. Reaction R01676. No gene is listed for this step.
4. Xanthine => Urate. Reaction R02103 or R02107. No gene is listed for this step.

Further reactions
D-Ribose 5-phosphate => 5-Phospho-alpha-D-ribose 1-diphosphate. ATP + D-Ribose 5-phosphate <=> AMP + 5-Phospho-alpha-D-ribose 1-diphosphate (R01049, EC 2.7.6.1). Catalysed by ribose-phosphate pyrophosphokinase: VP0739.
1-(5'-Phosphoribosyl)-5-amino-4-imidazolecarboxamide <=> 5-Amino-4-imidazolecarboxyamide. 1-(5'-Phosphoribosyl)-5-amino-4-imidazolecarboxamide + Diphosphate <=> 5-Amino-4-imidazolecarboxyamide + 5-Phospho-alpha-D-ribose 1-diphosphate (R04378, EC 2.4.2.7). Catalysed by adenine phosphoribosyltransferase: VP2180.
AMP => Adenine. AMP + H2O <=> Adenine + D-Ribose 5-phosphate (R00182, EC 3.2.2.4). Catalysed by pyrimidine/purine-5'-nucleotide nucleosidase: VP0698.
Adenine => Hypoxanthine. Adenine + H2O <=> Hypoxanthine + Ammonia (R01244, EC 3.5.4.2). Catalysed by adenine deaminase: VPA1292.
Hypoxanthine => IMP. IMP + Diphosphate <=> Hypoxanthine + 5-Phospho-alpha-D-ribose 1-diphosphate (R01132, EC 2.4.2.8). Catalysed by hypoxanthine phosphoribosyltransferase: VP2515.
Adenine <=> Deoxyadenosine. Deoxyadenosine + Orthophosphate <=> Adenine + 2-Deoxy-D-ribose 1-phosphate (R02557, EC 2.4.2.1). Catalysed by purine-nucleoside phosphorylase: VP0066; purine-nucleoside phosphorylase: VP2433, VPA1475.
dAMP <=> dADP. ATP + dAMP <=> ADP + dADP (R01547, EC 2.7.4.3). Catalysed by adenylate kinase: VP0822.
dAMP <=> Deoxyadenosine. dAMP + H2O <=> Deoxyadenosine + Orthophosphate (R02088, EC 3.1.3.5, 3.1.3.89). Catalysed by 5'-nucleotidase: VPA0855; 5'/3'-nucleotidase: VP2556; 5'-deoxynucleotidase: VP0926; 5'-nucleotidase / UDP-sugar diphosphatase: VP0748, VP1207.
Deoxyadenosine => Deoxyinosine. Deoxyadenosine + H2O <=> Deoxyinosine + Ammonia (R02556, EC 3.5.4.4). Catalysed by adenosine deaminase: VP0116.
Deoxyinosine <=> Hypoxanthine. Deoxyinosine + Orthophosphate <=> Hypoxanthine + 2-Deoxy-D-ribose 1-phosphate (R02748, EC 2.4.2.1). Catalysed by purine-nucleoside phosphorylase: VP0066; purine-nucleoside phosphorylase: VP2433, VPA1475.
AMP <=> Adenine. AMP + Diphosphate <=> Adenine + 5-Phospho-alpha-D-ribose 1-diphosphate (R00190, EC 2.4.2.7). Catalysed by adenine phosphoribosyltransferase: VP2180.
Inosine <=> IMP. ATP + Inosine <=> ADP + IMP (R01131, EC 2.7.1.73). Catalysed by inosine kinase: VP1132, VPA0835.
Adenosine <=> Adenine. Adenosine + Orthophosphate <=> Adenine + alpha-D-Ribose 1-phosphate (R01561, EC 2.4.2.1). Catalysed by purine-nucleoside phosphorylase: VP0066; purine-nucleoside phosphorylase: VP2433, VPA1475; purine-nucleoside/S-methyl-5'-thioadenosine phosphorylase / adenosine deaminase: VP0560; purine/pyrimidine-nucleoside phosphorylase: VPA0057.
Xanthine => Xanthosine 5'-phosphate. Xanthosine 5'-phosphate + Diphosphate <=> Xanthine + 5-Phospho-alpha-D-ribose 1-diphosphate (R02142, EC 2.4.2.22, 2.4.2.8). Catalysed by hypoxanthine phosphoribosyltransferase: VP2515; xanthine phosphoribosyltransferase: VP0673.
Xanthosine 5'-phosphate => Xanthosine. Xanthosine 5'-phosphate + H2O <=> Xanthosine + Orthophosphate (R02719, EC 3.1.3.5). Catalysed by 5'-nucleotidase: VPA0855; 5'/3'-nucleotidase: VP2556; 5'-nucleotidase / UDP-sugar diphosphatase: VP0748, VP1207.
Xanthosine <=> Xanthine. Xanthosine + Orthophosphate <=> Xanthine + alpha-D-Ribose 1-phosphate (R02297, EC 2.4.2.1). Catalysed by purine-nucleoside phosphorylase: VP0066; purine-nucleoside phosphorylase: VP2433, VPA1475; purine/pyrimidine-nucleoside phosphorylase: VPA0057.
P1,P4-Bis(5'-adenosyl)tetraphosphate => ADP. P1,P4-Bis(5'-adenosyl)tetraphosphate + H2O <=> 2 ADP (R00125, EC 3.6.1.41). Catalysed by bis(5'-nucleosyl)-tetraphosphatase (symmetrical): VP0334.
ATP => AMP. ATP + H2O <=> AMP + Diphosphate (R00087, EC 3.6.1.9). Catalysed by nucleoside triphosphate diphosphatase: VP2563.
ATP => 3',5'-Cyclic AMP. ATP <=> 3',5'-Cyclic AMP + Diphosphate (R00089, EC 4.6.1.1). Catalysed by adenylate cyclase, class 1: VP2987; adenylate cyclase, class 2: VP1760.
3',5'-Cyclic AMP => AMP. 3',5'-Cyclic AMP + H2O <=> AMP (R00191, EC 3.1.4.53). Catalysed by 3',5'-cyclic-AMP phosphodiesterase: VP0428.
ATP => dATP. ATP + Formate <=> dATP + CO2 + H2O (R11634, EC 1.1.98.6). Catalysed by ribonucleoside-triphosphate reductase (formate): VPA0941.
GMP => IMP. IMP + Ammonia + NADP+ <=> GMP + NADPH + H+ (R01134, EC 1.7.1.7). Catalysed by GMP reductase: VPA1159.
GMP <=> Guanosine. ATP + Guanosine <=> ADP + GMP (R01228, EC 2.7.1.73). Catalysed by inosine kinase: VP1132, VPA0835.
Guanine => GMP. GMP + Diphosphate <=> Guanine + 5-Phospho-alpha-D-ribose 1-diphosphate (R01229, EC 2.4.2.22, 2.4.2.8). Catalysed by hypoxanthine phosphoribosyltransferase: VP2515; xanthine phosphoribosyltransferase: VP0673.
dGTP => dGMP. dGTP + H2O <=> dGMP + Diphosphate (R01855, EC 3.6.1.-). Catalysed by XTP/dITP diphosphohydrolase: VP2621.
dGMP <=> Deoxyguanosine. dGMP + H2O <=> Deoxyguanosine + Orthophosphate (R01968, EC 3.1.3.5, 3.1.3.89). Catalysed by 5'-nucleotidase: VPA0855; 5'/3'-nucleotidase: VP2556; 5'-deoxynucleotidase: VP0926; 5'-nucleotidase / UDP-sugar diphosphatase: VP0748, VP1207.
dGMP <=> dGDP. ATP + dGMP <=> ADP + dGDP (R02090, EC 2.7.4.8). Catalysed by guanylate kinase: VP0161.
N6-Succino-2-amino-2'-deoxyadenylate => dZMP. N6-Succino-2-amino-2'-deoxyadenylate <=> dZMP + Fumarate (R12851, EC 4.3.2.2). Catalysed by adenylosuccinate lyase: VP1128.
dZMP => dZDP. dZMP + ATP <=> dZDP + ADP (R12852, EC 2.7.4.8). Catalysed by guanylate kinase: VP0161.
dZDP => dZTP. dZDP + ATP <=> dZTP + ADP (R12853, EC 2.7.4.6). Catalysed by nucleoside-diphosphate kinase: VP0604.
Deoxyguanosine <=> Guanine. Deoxyguanosine + Orthophosphate <=> Guanine + 2-Deoxy-D-ribose 1-phosphate (R01969, EC 2.4.2.1). Catalysed by purine-nucleoside phosphorylase: VP0066; purine-nucleoside phosphorylase: VP2433, VPA1475.
dGTP => Deoxyguanosine. dGTP + H2O <=> Deoxyguanosine + Triphosphate (R01856, EC 3.1.5.1). Catalysed by dGTPase: VP0925.
GTP => GMP. GTP + H2O <=> GMP + Diphosphate (R00426, EC 3.6.1.9). Catalysed by nucleoside triphosphate diphosphatase: VP2563.
GTP => Guanosine 3'-diphosphate 5'-triphosphate. ATP + GTP <=> AMP + Guanosine 3'-diphosphate 5'-triphosphate (R00429, EC 2.7.6.5). Catalysed by GTP pyrophosphokinase: VP2564; GTP diphosphokinase / guanosine-3',5'-bis(diphosphate) 3'-diphosphatase: VP0159.
Guanosine 3'-diphosphate 5'-triphosphate <=> Guanosine 3',5'-bis(diphosphate). Guanosine 3'-diphosphate 5'-triphosphate + H2O <=> Guanosine 3',5'-bis(diphosphate) + Orthophosphate (R03409, EC 3.6.1.11, 3.6.1.40). Catalysed by exopolyphosphatase / guanosine-5'-triphosphate,3'-diphosphate pyrophosphatase: VP0572, VP3003.
Guanosine 3',5'-bis(diphosphate) <=> GDP. Guanosine 3',5'-bis(diphosphate) + H2O <=> GDP + Diphosphate (R00336, EC 3.1.7.2). Catalysed by GTP diphosphokinase / guanosine-3',5'-bis(diphosphate) 3'-diphosphatase: VP0159.
GTP => 3',5'-Cyclic GMP. GTP <=> 3',5'-Cyclic GMP + Diphosphate (R00434, EC 4.6.1.1). Catalysed by adenylate cyclase, class 1: VP2987; adenylate cyclase, class 2: VP1760.
GTP => dGTP. GTP + Formate <=> dGTP + CO2 + H2O (R11633, EC 1.1.98.6). Catalysed by ribonucleoside-triphosphate reductase (formate): VPA0941.
ITP => IDP. ITP + H2O <=> IDP + Orthophosphate (R00719, EC 3.6.1.73). Catalysed by inosine/xanthosine triphosphatase: VP0554.
IDP <=> ITP. ATP + IDP <=> ADP + ITP (R00722, EC 2.7.4.6). Catalysed by nucleoside-diphosphate kinase: VP0604.
ITP => IMP. ITP + H2O <=> IMP + Diphosphate (R00720, EC 3.6.1.66). Catalysed by XTP/dITP diphosphohydrolase: VP2621; nucleoside triphosphate diphosphatase: VP2563.
ADP-ribose => D-Ribose 5-phosphate. ADP-ribose + H2O <=> AMP + D-Ribose 5-phosphate (R01054, EC 3.6.1.13, 3.6.1.-). Catalysed by ADP-ribose diphosphatase: VP0426, VPA1010; ADP compounds hydrolase: VP0145.
alpha-D-Ribose 1-phosphate <=> D-Ribose 5-phosphate (R01057, EC 5.4.2.2, 5.4.2.7). Catalysed by phosphoglucomutase: VP0839; phosphopentomutase: VP2434.
XTP => Xanthosine 5'-phosphate. XTP + H2O <=> Xanthosine 5'-phosphate + Diphosphate (R02720, EC 3.6.1.66). Catalysed by XTP/dITP diphosphohydrolase: VP2621.
dIDP <=> dITP. ATP + dIDP <=> ADP + dITP (R03530, EC 2.7.4.6). Catalysed by nucleoside-diphosphate kinase: VP0604.
dITP => 2'-Deoxyinosine 5'-phosphate. dITP + H2O <=> 2'-Deoxyinosine 5'-phosphate + Diphosphate (R03531, EC 3.6.1.66). Catalysed by XTP/dITP diphosphohydrolase: VP2621.
2',3'-Cyclic AMP => 3'-AMP. 2',3'-Cyclic AMP + H2O <=> 3'-AMP (R03537, EC 3.1.4.16). Catalysed by 2',3'-cyclic-nucleotide 2'-phosphodiesterase / 3'-nucleotidase: VP0290.
3'-AMP => Adenosine. 3'-AMP + H2O <=> Adenosine + Orthophosphate (R01562, EC 3.1.3.6). Catalysed by 2',3'-cyclic-nucleotide 2'-phosphodiesterase / 3'-nucleotidase: VP0290; 5'/3'-nucleotidase: VP2556.
2',3'-Cyclic GMP => Guanosine 3'-phosphate. 2',3'-Cyclic GMP + H2O <=> Guanosine 3'-phosphate (R05135, EC 3.1.4.16). Catalysed by 2',3'-cyclic-nucleotide 2'-phosphodiesterase / 3'-nucleotidase: VP0290.
Guanosine 3'-phosphate => Guanosine. Guanosine 3'-phosphate + H2O <=> Guanosine + Orthophosphate (R02148, EC 3.1.3.6). Catalysed by 2',3'-cyclic-nucleotide 2'-phosphodiesterase / 3'-nucleotidase: VP0290; 5'/3'-nucleotidase: VP2556.
Sulfate => Adenylyl sulfate. ATP + Sulfate <=> Diphosphate + Adenylyl sulfate (R00529, EC 2.7.7.4). Catalysed by sulfate adenylyltransferase subunit 1: VP0293; sulfate adenylyltransferase subunit 2: VP0292.
Adenylyl sulfate => 3'-Phosphoadenylyl sulfate. ATP + Adenylyl sulfate <=> ADP + 3'-Phosphoadenylyl sulfate (R00509, EC 2.7.1.25). Catalysed by adenylylsulfate kinase: VP0296.

Modules complete in this genome
De novo purine biosynthesis, PRPP + glutamine => IMP (M00048)
Adenine ribonucleotide biosynthesis, IMP => ADP,ATP (M00049)
Guanine ribonucleotide biosynthesis, IMP => GDP,GTP (M00050)
Deoxyribonucleotide biosynthesis, ADP/GDP/CDP/UDP => dATP/dGTP/dCTP/dUTP (M00053)
PRPP biosynthesis, ribose-5P => PRPP (M00005)
